L-glutamine biosynthesis I in Nostoc punctiforme
Subsystem of Nostoc-punctiforme (paromita98/RECONSTRUCTION-OF-GENOME-SCALE-METABOLIC-MODEL), a genome-scale metabolic model of Nostoc punctiforme. It holds 3 reactions and 1 gene.

1. L-Glutamate:ammonia ligase (ADP-forming) (rxn00187_c0), EC 6.3.1.2
   NH3 + ATP + L-Glutamate → Phosphate + H+ + ADP + L-Glutamine  (cytosol)
   Genes: NC_010628_1_6665252_6663843
   KEGG R00253; MetaNetX MNXR100024

2. glutamine synthetase, putative (rxn31278_c0), EC 6.3.1.2
   NH3 + ATP + Undecaprenyl-diphospho-N-acetylmuramoyl-(N-acetylglucosamine)-L-alanyl-D-glutamyl-L-lysyl-D-alanyl-D-alanine → Phosphate + H+ + ADP + Undecaprenyl-diphospho-N-acetylmuramoyl-(N-acetylglucosamine)-L-alanyl-D-glutaminyl-L-lysyl-D-alanyl-D-alanine  (cytosol)
   Genes: NC_010628_1_6665252_6663843

3. glutamine synthetase, putative (rxn31279_c0), EC 6.3.1.2
   NH3 + ATP + Undecaprenyl-diphospho-N-acetylmuramoyl--N-acetylglucosamine-L-ala-D-glu-meso-2-6-diaminopimeloyl-D-ala-D-ala → Phosphate + H+ + ADP + Undecaprenyl-diphospho-N-acetylmuramoyl-(N-acetylglucosamine)-L-alanyl-D-glutaminyl-meso-2,6-diaminopimeloyl-D-alanyl-D-alanine  (cytosol)
   Genes: NC_010628_1_6665252_6663843